A KEGG organism pathway
Organism: Chromohalobacter canadensis (Prokaryotes > Bacteria > other Gammaproteobacteria > Chromohalobacter)
Genes are placed on KEGG's reference pathway by orthology. The organism may not use every step.
Only part of this genome's gene assignments is listed here.

Reaction sequence 1
1. Benzoate => (1R,6S)-1,6-Dihydroxycyclohexa-2,4-diene-1-carboxylate. Benzoate + NADH + H+ + Oxygen <=> (1R,6S)-1,6-Dihydroxycyclohexa-2,4-diene-1-carboxylate + NAD+ (R05621, EC 1.14.12.10). Catalysed by benzoate/toluate 1,2-dioxygenase subunit alpha: SR908_06650; benzoate/toluate 1,2-dioxygenase subunit beta: SR908_06610, benB (SR908_06645); benzoate/toluate 1,2-dioxygenase reductase component: benC (SR908_06605).
2. (1R,6S)-1,6-Dihydroxycyclohexa-2,4-diene-1-carboxylate => Catechol. (1R,6S)-1,6-Dihydroxycyclohexa-2,4-diene-1-carboxylate + NAD+ <=> Catechol + NADH + CO2 + H+ (R00813, EC 1.3.1.25). Catalysed by dihydroxycyclohexadiene carboxylate dehydrogenase: benD (SR908_06600).
3. New starting compound: Toluate => cis-1,2-Dihydroxy-4-methylcyclohexa-3,5-diene-1-carboxylate. Toluate + Oxygen + NADH + H+ <=> cis-1,2-Dihydroxy-4-methylcyclohexa-3,5-diene-1-carboxylate + NAD+ (R05290, EC 1.14.12.-). Catalysed by benzoate/toluate 1,2-dioxygenase subunit alpha: SR908_06650; benzoate/toluate 1,2-dioxygenase subunit beta: SR908_06610, benB; benzoate/toluate 1,2-dioxygenase reductase component: benC.
4. cis-1,2-Dihydroxy-4-methylcyclohexa-3,5-diene-1-carboxylate => 4-Methylcatechol. cis-1,2-Dihydroxy-4-methylcyclohexa-3,5-diene-1-carboxylate + NAD+ <=> 4-Methylcatechol + CO2 + NADH + H+ (R05292, EC 1.3.1.67). Catalysed by dihydroxycyclohexadiene carboxylate dehydrogenase: benD.
5. New starting compound: o-Toluate => 1,2-Dihydroxy-6-methylcyclohexa-3,5-dienecarboxylate. o-Toluate + Oxygen + NADH + H+ <=> 1,2-Dihydroxy-6-methylcyclohexa-3,5-dienecarboxylate + NAD+ (R05428, EC 1.14.12.-). Catalysed by benzoate/toluate 1,2-dioxygenase subunit alpha: SR908_06650; benzoate/toluate 1,2-dioxygenase subunit beta: SR908_06610, benB; benzoate/toluate 1,2-dioxygenase reductase component: benC.
6. 1,2-Dihydroxy-6-methylcyclohexa-3,5-dienecarboxylate => 2,3-Dihydroxytoluene. 1,2-Dihydroxy-6-methylcyclohexa-3,5-dienecarboxylate + NAD+ <=> 2,3-Dihydroxytoluene + NADH + CO2 + H+ (R05314, EC 1.3.1.68). Catalysed by dihydroxycyclohexadiene carboxylate dehydrogenase: benD.
7. New starting compound: m-Methylbenzoate => 1,6-Dihydroxy-5-methylcyclohexa-2,4-dienecarboxylate. m-Methylbenzoate + NADH + Oxygen + H+ <=> 1,6-Dihydroxy-5-methylcyclohexa-2,4-dienecarboxylate + NAD+ (R05665, EC 1.14.12.-). Catalysed by benzoate/toluate 1,2-dioxygenase subunit alpha: SR908_06650; benzoate/toluate 1,2-dioxygenase subunit beta: SR908_06610, benB; benzoate/toluate 1,2-dioxygenase reductase component: benC.
8. 1,6-Dihydroxy-5-methylcyclohexa-2,4-dienecarboxylate => 2,3-Dihydroxytoluene. 1,6-Dihydroxy-5-methylcyclohexa-2,4-dienecarboxylate + NAD+ <=> 2,3-Dihydroxytoluene + CO2 + NADH + H+ (R05309, EC 1.3.1.-). Catalysed by dihydroxycyclohexadiene carboxylate dehydrogenase: benD.

Reaction sequence 2
1. Catechol => cis,cis-Muconate. Catechol + Oxygen <=> cis,cis-Muconate (R00817, EC 1.13.11.1). Catalysed by catechol 1,2-dioxygenase: catA (SR908_06655).
2. cis,cis-Muconate <=> (S)-5-Oxo-2,5-dihydrofuran-2-acetate (R06989, EC 5.5.1.1). Catalysed by muconate cycloisomerase: SR908_06665.
3. (S)-5-Oxo-2,5-dihydrofuran-2-acetate <=> 2-Oxo-2,3-dihydrofuran-5-acetate (R06990, EC 5.3.3.4). Catalysed by muconolactone D-isomerase: catC (SR908_06660).
4. 2-Oxo-2,3-dihydrofuran-5-acetate => 3-Oxoadipate. 2-Oxo-2,3-dihydrofuran-5-acetate + H2O <=> 3-Oxoadipate (R02991, EC 3.1.1.24). Catalysed by 3-oxoadipate enol-lactonase / 4-carboxymuconolactone decarboxylase: SR908_06735.

Further reactions
2-Hydroxy-5-carboxymethylmuconate semialdehyde => 5-Carboxymethyl-2-hydroxymuconate. 2-Hydroxy-5-carboxymethylmuconate semialdehyde + NAD+ + H2O <=> 5-Carboxymethyl-2-hydroxymuconate + NADH + H+ (R04418, EC 1.1.1.312). Catalysed by 2-hydroxy-4-carboxymuconate semialdehyde hemiacetal dehydrogenase: SR908_06775.
4-Methylcatechol => 3-Methyl-cis,cis-hexadienedioate. 4-Methylcatechol + Oxygen <=> 3-Methyl-cis,cis-hexadienedioate (R05299, EC 1.13.11.1). Catalysed by catechol 1,2-dioxygenase: catA.
3-Methyl-cis,cis-hexadienedioate <=> 3-Methylmuconolactone (R09229, EC 5.5.1.1). Catalysed by muconate cycloisomerase: SR908_06665.
Toluate => cis-1,2-Dihydroxy-4-methylcyclohexa-3,5-diene-1-carboxylate. Toluate + Oxygen + NADPH + H+ <=> cis-1,2-Dihydroxy-4-methylcyclohexa-3,5-diene-1-carboxylate + NADP+ (R05291, EC 1.14.12.-). Catalysed by benzoate/toluate 1,2-dioxygenase subunit alpha: SR908_06650; benzoate/toluate 1,2-dioxygenase subunit beta: SR908_06610, benB; benzoate/toluate 1,2-dioxygenase reductase component: benC.
cis-1,2-Dihydroxy-4-methylcyclohexa-3,5-diene-1-carboxylate => 4-Methylcatechol. cis-1,2-Dihydroxy-4-methylcyclohexa-3,5-diene-1-carboxylate + NADP+ <=> 4-Methylcatechol + CO2 + NADPH + H+ (R05293, EC 1.3.1.67). Catalysed by dihydroxycyclohexadiene carboxylate dehydrogenase: benD.
3,4-Dihydroxybenzoate => 3-Carboxy-cis,cis-muconate. 3,4-Dihydroxybenzoate + Oxygen <=> 3-Carboxy-cis,cis-muconate (R01631, EC 1.13.11.3). Catalysed by protocatechuate 3,4-dioxygenase, alpha subunit: pcaG (SR908_06705); protocatechuate 3,4-dioxygenase, beta subunit: pcaH (SR908_06710).
3-Carboxy-cis,cis-muconate => 2-Carboxy-2,5-dihydro-5-oxofuran-2-acetate. 2-Carboxy-2,5-dihydro-5-oxofuran-2-acetate <=> 3-Carboxy-cis,cis-muconate (R03307, EC 5.5.1.2). Catalysed by 3-carboxy-cis,cis-muconate cycloisomerase: SR908_06755.
2-Carboxy-2,5-dihydro-5-oxofuran-2-acetate => 2-Oxo-2,3-dihydrofuran-5-acetate. 2-Carboxy-2,5-dihydro-5-oxofuran-2-acetate <=> 2-Oxo-2,3-dihydrofuran-5-acetate + CO2 (R03470, EC 4.1.1.44). Catalysed by 3-oxoadipate enol-lactonase / 4-carboxymuconolactone decarboxylase: SR908_06735.
4-Hydroxybenzoate => 3,4-Dihydroxybenzoate. 4-Hydroxybenzoate + Oxygen + NADPH + H+ <=> 3,4-Dihydroxybenzoate + NADP+ + H2O (R01298, EC 1.14.13.2). Catalysed by p-hydroxybenzoate 3-monooxygenase: pobA (SR908_06685).
3-Hydroxybenzoate => 3,4-Dihydroxybenzoate. 3-Hydroxybenzoate + Oxygen + NADPH + H+ <=> 3,4-Dihydroxybenzoate + NADP+ + H2O (R01628, EC 1.14.13.23). Catalysed by 3-hydroxybenzoate 4-monooxygenase: SR908_06545.
Benzoate => (1R,6S)-1,6-Dihydroxycyclohexa-2,4-diene-1-carboxylate. Benzoate + NADPH + H+ + Oxygen <=> (1R,6S)-1,6-Dihydroxycyclohexa-2,4-diene-1-carboxylate + NADP+ (R05622, EC 1.14.12.10). Catalysed by benzoate/toluate 1,2-dioxygenase subunit alpha: SR908_06650; benzoate/toluate 1,2-dioxygenase subunit beta: SR908_06610, benB; benzoate/toluate 1,2-dioxygenase reductase component: benC.
Salicylate => Catechol. Salicylate + Oxygen + NADH + H+ <=> Catechol + CO2 + NAD+ + H2O (R00818, EC 1.14.13.1). Catalysed by salicylate hydroxylase: salA (SR908_06585).
2-Hydroxy-5-carboxymethylmuconate semialdehyde => 5-Carboxymethyl-2-hydroxymuconate. 2-Hydroxy-5-carboxymethylmuconate semialdehyde + NADP+ + H2O <=> 5-Carboxymethyl-2-hydroxymuconate + NADPH + H+ (R04419, EC 1.1.1.312). Catalysed by 2-hydroxy-4-carboxymuconate semialdehyde hemiacetal dehydrogenase: SR908_06775.
Phenol => 4-Hydroxybenzoate. 4-Hydroxybenzoate <=> Phenol + CO2 (R01238, EC 4.1.1.61). Catalysed by flavin prenyltransferase: SR908_15055.
epsilon-Caprolactone => 6-Hydroxyhexanoic acid. epsilon-Caprolactone + H2O <=> 6-Hydroxyhexanoic acid (R03751, EC 3.1.1.17). Catalysed by gluconolactonase: SR908_04805.
1-Hydroxy-2-naphthoate => Naphthalene-1,2-diol. 1-Hydroxy-2-naphthoate + NADH + H+ + Oxygen <=> Naphthalene-1,2-diol + CO2 + NAD+ + H2O (R05632, EC 1.14.13.1). Catalysed by salicylate hydroxylase: salA.
3-Methylsalicylate => 2,3-Dihydroxytoluene. 3-Methylsalicylate + Oxygen + NADH + H+ <=> 2,3-Dihydroxytoluene + NAD+ + CO2 + H2O (R06915, EC 1.14.13.1). Catalysed by salicylate hydroxylase: salA.
1-Hydroxymethylnaphthalene => 1-Naphthaldehyde. 1-Hydroxymethylnaphthalene + NAD+ <=> 1-Naphthaldehyde + NADH + H+ (R06917, EC 1.1.1.1). Catalysed by S-(hydroxymethyl)glutathione dehydrogenase / alcohol dehydrogenase: SR908_12420; alcohol dehydrogenase, propanol-preferring: adhP (SR908_05560).
(2-Naphthyl)methanol => 2-Naphthaldehyde. (2-Naphthyl)methanol + NAD+ <=> 2-Naphthaldehyde + NADH + H+ (R06927, EC 1.1.1.1). Catalysed by S-(hydroxymethyl)glutathione dehydrogenase / alcohol dehydrogenase: SR908_12420; alcohol dehydrogenase, propanol-preferring: adhP.
2-Fluorobenzoate => 6-Fluorocyclohexadiene-cis,cis-1,2-diol-1-carboxylate. 2-Fluorobenzoate + NADH + H+ + Oxygen <=> 6-Fluorocyclohexadiene-cis,cis-1,2-diol-1-carboxylate + NAD+ (R08101, EC 1.14.12.10). Catalysed by benzoate/toluate 1,2-dioxygenase subunit alpha: SR908_06650; benzoate/toluate 1,2-dioxygenase subunit beta: SR908_06610, benB; benzoate/toluate 1,2-dioxygenase reductase component: benC.
3-Fluorobenzoate => 5-Fluorocyclohexadiene-cis,cis-1,2-diol-1-carboxylate. 3-Fluorobenzoate + NADH + H+ + Oxygen <=> 5-Fluorocyclohexadiene-cis,cis-1,2-diol-1-carboxylate + NAD+ (R08109, EC 1.14.12.10). Catalysed by benzoate/toluate 1,2-dioxygenase subunit alpha: SR908_06650; benzoate/toluate 1,2-dioxygenase subunit beta: SR908_06610, benB; benzoate/toluate 1,2-dioxygenase reductase component: benC.
5-Fluorocyclohexadiene-cis,cis-1,2-diol-1-carboxylate => 4-Fluorocatechol. 5-Fluorocyclohexadiene-cis,cis-1,2-diol-1-carboxylate + NAD+ <=> 4-Fluorocatechol + NADH + CO2 + H+ (R08112, EC 1.3.1.25). Catalysed by dihydroxycyclohexadiene carboxylate dehydrogenase: benD.
4-Fluorobenzoate => 4-Fluorocyclohexadiene-cis,cis-1,2-diol-1-carboxylate. 4-Fluorobenzoate + NADH + H+ + Oxygen <=> 4-Fluorocyclohexadiene-cis,cis-1,2-diol-1-carboxylate + NAD+ (R08110, EC 1.14.12.10). Catalysed by benzoate/toluate 1,2-dioxygenase subunit alpha: SR908_06650; benzoate/toluate 1,2-dioxygenase subunit beta: SR908_06610, benB; benzoate/toluate 1,2-dioxygenase reductase component: benC.
4-Fluorocyclohexadiene-cis,cis-1,2-diol-1-carboxylate => 4-Fluorocatechol. 4-Fluorocyclohexadiene-cis,cis-1,2-diol-1-carboxylate + NAD+ <=> 4-Fluorocatechol + NADH + CO2 + H+ (R08113, EC 1.3.1.25). Catalysed by dihydroxycyclohexadiene carboxylate dehydrogenase: benD.

The pathway described above: Degradation of aromatic compounds - Chromohalobacter canadensis
KEGG pathway ccag01220
Class: Pathway map

Microorganisms are known to be capable of degrading diverse chemical substances including man-made chemicals in the environment that are mostly aromatic compounds. This diagram illustrates combination patterns of reaction modules for biodegradation of aromatic compounds, consisting of three main types of ring dihydroxylation modules, followed by meta- or ortho-cleavage modules, together with an optional preprocessing module for converting methyl group to carboxyl group on the aromatic ring.

Modules complete in this genome
Benzoate degradation, benzoate => catechol / methylbenzoate => methylcatechol (M00551)
Catechol ortho-cleavage, catechol => 3-oxoadipate (M00568)
